Path2Models BMID000000140350: Chlorocyclohexane and chlorobenzene degradation
Organism: Clavibacter michiganensis subsp. michiganensis (strain NCPPB 382)
7 reactions and 2 genes.
The model assigns no subsystems; reactions are grouped by the KEGG pathway of their KEGG reaction, so a group may be only a fragment of its pathway. Arrows are two-way because the pipeline did not curate directions.

1. 4-carboxymethylenebut-2-en-4-olide lactonohydrolase (MNXR60298_i), EC 3.1.1.45
   H2O + trans-dienelactone <=> H(+) + maleylacetate  (intracellular)
   Genes: CMM_1520

2. 4-Carboxymethylenebut-2-en-4-olide lactonohydrolase (MNXR10798_i), EC 3.1.1.45
   H2O + 4-carboxylatomethylenebut-2-en-4-olide <=> H(+) + maleylacetate  (intracellular)
   Genes: CMM_1520

3. 4-carboxymethylenebut-2-en-4-olide lactonohydrolase (MNXR60296_i), EC 3.1.1.45
   H2O + 2,5-dichloro-trans-dienelactone <=> H(+) + 2,5-dichloro-4-oxohex-2-enedioate(2-)  (intracellular)
   Genes: CMM_1520

4. benzene,NADH:oxygene 1,2-oxidoreductase (MNXR7517_i), EC 1.14.12.3
   H(+) + NADH(2-) + benzene + dioxygen <=> cis-1,2-dihydrobenzene-1,2-diol + NAD(+)  (intracellular)
   Genes: CMM_1729

5. R05511 (MNXR16163_i), EC 3.1.1.45
   H2O + cis-2-chloro-4-carboxylatomethylenebut-2-en-1,4-olide <=> H(+) + 2-chloromaleylacetate  (intracellular)
   Genes: CMM_1520

6. Protoanemonin lactonohydrolase (MNXR41907_i), EC 3.1.1.45
   H2O + protoanemonin <=> H(+) + cis-Acetylacrylate  (intracellular)
   Genes: CMM_1520

7. 2,3,5-trichlorodienelactone lactonohydrolase (MNXR61046_i), EC 3.1.1.45
   H2O + 2,3,5-Trichlorodienelactone <=> H(+) + 2,3,5-trichloromaleylacetic acid  (intracellular)
   Genes: CMM_1520